1290428.3 (emmamglass/PATHGENN): Alanine, aspartate and glutamate metabolism
Organism: Rickettsia prowazekii str. Breinl
9 reactions and 8 genes.
The model file names no subsystems; reactions are grouped by the subsystem or pathway that their identifiers have in BiGG, VMH, KEGG or MetaCyc, so a group may be only a fragment of its pathway.
Gene identifiers with a prefix, such as hgn:E6W36_08880, appear to be sequence matches in KEGG and can belong to other species.

reaction | equation | compartment | EC | gene rule | PMID
2-Oxosuccinamate amidohydrolase | 2-Oxosuccinamate + H2O <=> NH3 + Oxaloacetate | cytosol | 3.5.1.-, 3.5.1.3 | hgn:E6W36_08880 | -
2-oxoglutarate-glutamate aminotransferase | 2-Oxoglutarate + L-Aspartate <=> L-Glutamate + Oxaloacetate | cytosol | 2.6.1.1 | rpr:RP091 | -
GOGAT | NADP + 2 L-Glutamate <=> L-Glutamine + NADPH + 2-Oxoglutarate + H+ | cytosol | 1.4.1.13 | cex:CSE_04160 or csn:Cyast_2877 | -
Glutamate Dehydrogenase 2 | H2O + NADP + L-Glutamate <=> NADPH + NH3 + 2-Oxoglutarate + H+ | cytosol | 1.4.1.3, 1.4.1.4 | cex:CSE_04160 or csn:Cyast_2877 | -
L-Glutamate:NAD+ oxidoreductase (deaminating) | H2O + NAD + L-Glutamate <=> NADH + NH3 + 2-Oxoglutarate + H+ | cytosol | 1.4.1.2, 1.4.1.3, 1.4.1.4 | rpr:RP758 | -
2-Oxoglutaramate amidohydrolase | 2-Oxoglutaramate + H2O <=> NH3 + 2-Oxoglutarate | cytosol | 3.5.1.-, 3.5.1.111, 3.5.1.3 | hgn:E6W36_08880 | -
GLUN | H2O + L-Glutamine => NH3 + L-Glutamate | cytosol | 3.5.1.2, 3.5.1.38, 6.3.5.4 | haxi:HAALTHF_04080n | -
Glutamate-Ammonia Ligase | ATP + NH3 + L-Glutamate => ADP + Phosphate + L-Glutamine + H+ | cytosol | 6.3.1.2 | rpr:RP495 | -
L-Aspartate ammonia-lyase | L-Aspartate <=> NH3 + Fumarate | cytosol | 3.5.1.38, 4.3.1.1 | nev:NTE_00759 | -